Tryptophan metabolism in Escherichia coli 0 1304
Subsystem of AGORA2 Escherichia coli 0 1304, a genome-scale metabolic model of Escherichia coli 0 1304, version 2.01. It holds 18 reactions and 25 genes.

- 5-hydroxy-L-tryptophan + proton => Carbon dioxide + Serotonin in the cytosol. 5-Hydroxy-L-Tryptophan Decarboxy-Lyase (EC 4.1.1.28), encoded by WP_001005582.1 or BD88_RS02000.
- 5-hydroxykynurenine + proton => 5-Hydroxykynurenamine + Carbon dioxide in the cytosol. 5-Hydroxykynurenamine Decarboxy-Lyase (EC 4.1.1.28), encoded by BD88_RS02000 or WP_001005582.1.
- 2 Acetyl-CoA <=> Acetoacetyl-CoA + Coenzyme A in the cytosol. Acetyl Coenzyme A C-Acetyltransferase (EC 2.3.1.9), encoded by (BD88_RS02550 or BD88_RS10145) or (BD88_RS02550 or BD88_RS10145 or WP_000656027.1 or BD88_RS07810).
- chorismate + L-glutamine => anthranilate + L-glutamate + proton + Pyruvate in the cytosol. anthranilate synthase (EC 4.1.3.27), encoded by 1005441.3.1906_2_5.peg or 1005441.3.1907_1.peg.
- anthranilate + 5-Phospho-alpha-D-ribose 1-diphosphate => Diphosphate + N-(5-Phospho-D-ribosyl)anthranilate in the cytosol. anthranilate phosphoribosyltransferase (EC 2.4.2.18), encoded by 1005441.3.1906_2_5.peg.
- N-(5-Phospho-D-ribosyl)anthranilate <=> 1-(2-Carboxyphenylamino)-1-deoxy-D-ribulose 5-phosphate in the cytosol. phosphoribosylanthranilate isomerase (EC 5.3.1.24), encoded by 1005441.3.1905_9_6.peg.
- 1-(2-Carboxyphenylamino)-1-deoxy-D-ribulose 5-phosphate + proton => C-(3-Indolyl)-glycerol 3-phosphate + Carbon dioxide + Water in the cytosol. indole-3-glycerol-phosphate synthase (EC 4.1.1.48), encoded by 1005441.3.1905_9_6.peg.
- C-(3-Indolyl)-glycerol 3-phosphate + L-serine => Glyceraldehyde 3-phosphate + Water + L-tryptophan in the cytosol. tryptophan synthase (indoleglycerol phosphate) (EC 4.2.1.20), encoded by 1005441.3.1903_10.peg or 1005441.3.1904_11.peg.
- C-(3-Indolyl)-glycerol 3-phosphate <=> Glyceraldehyde 3-phosphate + Indole in the cytosol. (1S,2R)-1-C-(indol-3-yl)glycerol 3-phosphate (EC 4.2.1.20), encoded by (BD88_RS16305 and BD88_RS16310) or BD88_RS22895.
- Indole + L-serine => Water + L-tryptophan in the cytosol. tryptophan synthase (indole) (EC 4.2.1.122, 4.2.1.20), encoded by (BD88_RS16305 and BD88_RS16310) or BD88_RS22895.
- proton + L-tryptophan => Carbon dioxide + Tryptamine in the cytosol. L-Tryptophan Decarboxy-Lyase (EC 4.1.1.28), encoded by WP_001005582.1 or BD88_RS02000.
- O2 + L-tryptophan => Carbon dioxide + Water + Indole-3-acetamide in the cytosol. Tryptophan 2-monooxygenase (EC 1.13.12.3), no gene assigned.
- Water + L-tryptophan => Indole + Ammonium + Pyruvate in the cytosol. Tryptophanase (L-tryptophan) irreversible, no gene assigned.
- chorismate + Ammonium => anthranilate + Water + proton + Pyruvate in the cytosol. anthranilate synthase 2 (EC 4.1.3.27), encoded by (BD88_RS16290 and BD88_RS16295) or (BD88_RS23085 or WP_000052201.1).
- 5-(beta-Formylethyl)-4,6-dihydroxypicolinate + Water + Nicotinamide adenine dinucleotide phosphate <=> 5-(beta-Carboxyethyl)-4,6-dihydroxypicolinate + 2 proton + Nicotinamide adenine dinucleotide phosphate - reduced in the cytosol. 5-(2-Formylethyl)-4,6-dihydroxypicolinate: NADP+ Oxidoreductase, encoded by WP_000799956.1 or BD88_RS05020.
- 5-(beta-Formylethyl)-4,6-dihydroxypicolinate + Water + Nicotinamide adenine dinucleotide <=> 5-(beta-Carboxyethyl)-4,6-dihydroxypicolinate + 2 proton + Nicotinamide adenine dinucleotide - reduced in the cytosol. 5-(2-Formylethyl)-4,6-dihydroxypicolinate: NAD+ Oxidoreductase, encoded by BD88_RS05020 or WP_000799956.1.
- 2 3-hydroxyanthranilate + 4 O2 => Cinnavalininate + 2 Hydrogen peroxide + 4 proton + 2 superoxide in the cytosol. Catalase (EC 1.11.1.6), encoded by WP_000488340.1 or BD88_RS18945 or BD88_RS02060 or BD88_RS13785.
- cis,cis-2-amino-3-(3-oxoprop-1-enyl)but-2-enedioate + proton => 2-aminomuconate 6-semialdehyde(1-) + Carbon dioxide in the cytosol. Picolinic Acid Decarboxylase (EC 4.1.1.45), encoded by WP_001301499.1.

Genes: WP_001005582.1, BD88_RS02000, BD88_RS02550, BD88_RS10145, WP_000656027.1, BD88_RS07810, 1005441.3.1906_2_5.peg, 1005441.3.1907_1.peg, BD88_RS16290, BD88_RS16295, BD88_RS23085, WP_000052201.1, WP_000799956.1, BD88_RS05020, WP_000488340.1, BD88_RS18945, BD88_RS02060, BD88_RS13785, 1005441.3.1905_9_6.peg, WP_001301499.1, 1005441.3.1903_10.peg, 1005441.3.1904_11.peg, BD88_RS16305, BD88_RS16310, BD88_RS22895